AGORA2 Acinetobacter lwoffii NIPH 715: Beta-alanine metabolism
Organism: Acinetobacter lwoffii NIPH 715
8 reactions and 15 genes.

1. 2,2-iminodipropanoate:NAD+ oxidoreductase (L-alanine-forming)
   Alanopine + H2O + NAD+ ⇌ L-alanine + H+ + NADH + Pyruvate  (cytosol)
   Genes: WP_004731833.1

2. N-(D-1-carboxyethyl)-beta-alanine:NAD+ oxidoreductase(beta-alanine-forming)
   beta-Alanopine + H2O + NAD+ ⇌ beta-alanine + H+ + NADH + Pyruvate  (cytosol)
   Genes: F980_RS02860 or F980_RS12485

3. 3-Hydroxyisobutyryl-Coenzyme A Hydrolase, EC 3.1.2.4
   3-hydroxypropanoyl-CoA(4-) + H2O → 3-hydroxypropionate + CoA + H+  (cytosol)
   Genes: F980_RS07485 or F980_RS09495

4. Aminobutyraldehyde Dehydrogenase, EC 1.2.1.-, 1.2.1.19, 1.2.1.3
   4-Aminobutanal + H2O + NAD+ → 4-Aminobutanoate + 2 H+ + NADH  (cytosol)
   Genes: (F980_RS00335 or WP_004728809.1 or F980_RS15125 or exaC [WP_004647791.1] or F980_RS09425) or (asd [WP_004647391.1] or F980_RS02725)

5. 4-Aminobutyraldehyde:nad[c]+ oxidoreductase, EC 1.2.1.3
   4-Aminobutanal + H2O + NADP+ ⇌ 4-Aminobutanoate + 2 H+ + NADPH  (cytosol)
   Genes: F980_RS09425 or F980_RS15125 or exaC [WP_004647791.1] or F980_RS00335 or WP_004728809.1

6. Aspartate 1-Decarboxylase, EC 4.1.1.11, 4.1.1.15
   L-aspartate + H+ → beta-alanine + CO2  (cytosol)
   Genes: 1217669.3.2236.peg

7. beta-Alanyl-CoA cmmonia-lyase
   beta-Alanyl-CoA ⇌ H+ + Ammonium + acryloyl-CoA(4-)  (cytosol)
   Genes: WP_004729279.1 or F980_RS01960

8. Beta-Aminopropion Aldehyde:NAD+ Oxidoreductase
   beta-Aminopropion aldehyde + H2O + NAD+ → beta-alanine + 2 H+ + NADH  (cytosol)
   Genes: WP_004728809.1 or F980_RS00335 or F980_RS15125 or exaC [WP_004647791.1] or F980_RS09425